Cardiolipin Biosynthesis CL(11:0/11:0/14:0/a-17:0) (SMP0182527)

Organism: Homo sapiens
Category: Metabolite Pathway / Metabolic

Description
Cardiolipin (CL) is an important component of the inner mitochondrial membrane where it constitutes about 20% of the total lipid composition. It is essential for the optimal function of numerous enzymes that are involved in mitochondrial energy metabolism (Wikipedia). Cardiolipin biosynthesis occurs mainly in the mitochondria, but there also exists an alternative synthesis route for CDP-diacylglycerol that takes place in the endoplasmic reticulum. This second route may supplement this pathway. All membrane-localized enzymes are coloured dark green in the image. First, dihydroxyacetone phosphate (or glycerone phosphate) from glycolysis is used by the cytosolic enzyme glycerol-3-phosphate dehydrogenase [NAD(+)] to synthesize sn-glycerol 3-phosphate. Second, the mitochondrial outer membrane enzyme glycerol-3-phosphate acyltransferase esterifies an acyl-group to the sn-1 position of sn-glycerol 3-phosphate to form 1-acyl-sn-glycerol 3-phosphate (lysophosphatidic acid or LPA). Third, the enzyme 1-acyl-sn-glycerol-3-phosphate acyltransferase converts LPA into phosphatidic acid (PA or 1,2-diacyl-sn-glycerol 3-phosphate) by esterifying an acyl-group to the sn-2 position of the glycerol backbone. PA is then transferred to the inner mitochondrial membrane to continue cardiolipin synthesis. Fourth, magnesium-dependent phosphatidate cytidylyltransferase catalyzes the conversion of PA into CDP-diacylglycerol. Fifth, CDP-diacylglycerol--glycerol-3-phosphate 3-phosphatidyltransferase synthesizes phosphatidylglycerophosphate (PGP). Sixth, phosphatidylglycerophosphatase and protein-tyrosine phosphatase dephosphorylates PGP to form phosphatidylglycerol (PG). Last, cardiolipin synthase catalyzes the synthesis of cardiolipin by transferring a phosphatidyl group from a second CDP-diacylglycerol to PG. It requires a divalent metal cation cofactor.

Reactions among these elements
1. Dihydroxyacetone phosphate + NADH => Glycerol 3-phosphate + NAD; catalyst: Glycerol-3-phosphate dehydrogenase [NAD(+)], cytoplasmic (GPD1)

Proteins
Glycerol-3-phosphate dehydrogenase [NAD(+)], cytoplasmic (GPD1, P21695); 1-Acyl-sn-glycerol-3-phosphate acyltransferase epsilon (AGPAT5, Q9NUQ2); Phosphatidate cytidylyltransferase 2 (CDS2, O95674); CDP-diacylglycerol--glycerol-3-phosphate 3-phosphatidyltransferase, mitochondrial (PGS1, Q32NB8); Phosphatidylglycerophosphatase and protein-tyrosine phosphatase 1 (PTPMT1, Q8WUK0); Cardiolipin synthase (CRLS1, Q9UJA2); Glycerol-3-phosphate acyltransferase

Genes in the diagram
GPAM

Metabolites
Coenzyme A; Cytidine monophosphate; Cytidine triphosphate; Dihydroxyacetone phosphate; Glycerol 3-phosphate; Hydrogen Ion; NAD; NADH; PG(16:0/16:0); Phosphate; Pyrophosphate; Undecanoyl-CoA; Water

References
PMID 16678169, PMID 21173190, PMID 22409430, PMID 18238778, PMID 16460752, PMID 24549054, PMID 7772607, PMID 14702039, PMID 17974005